One subsystem of BPE_RA4 (Devlin-Moyer/macaw), a genome-scale metabolic model of an organism or community that the file does not name: 8 reactions and 11 genes.

- D-Mannose 6-phosphate <=> D-Mannose 1-phosphate in the system. D-mannose 6-phosphate 1,6-phosphomutase (EC 5.4.2.8), encoded by BP3141 or BP1970.
- L-Fuculose 1-phosphate <=> Glycerone phosphate + (S)-Lactaldehyde in the system. L-Fuculose-1-phosphate lactaldehyde-lyase (EC 4.1.2.17), encoded by BP2662.
- D-Fructose 1-phosphate <=> Glycerone phosphate + D-Glyceraldehyde in the system. D-fructose 1-phosphate D-glyceraldehyde-3-phosphate-lyase (EC 4.1.2.13), encoded by BP1519.
- D-Fructose + Protein N(pi)-phospho-L-histidine <=> Protein histidine + D-Fructose 1-phosphate in the system. protein-N(pi)-phosphohistidine:D-fructose 1-phosphotransferase (EC 2.7.1.202), encoded by BP1502 or BP0694.
- NAD+ + GDP-6-deoxy-D-mannose <=> NADH + H+ + GDP-4-dehydro-6-deoxy-D-mannose in the system. GDP-6-deoxy-D-mannose:NAD+ 4-oxidoreductase (EC 1.1.1.187, 1.1.1.281), encoded by BP0109 or BP0665.
- NADP+ + GDP-6-deoxy-D-mannose <=> NADPH + H+ + GDP-4-dehydro-6-deoxy-D-mannose in the system. GDP-6-deoxy-D-mannose:NADP+ 4-oxidoreductase (EC 1.1.1.187, 1.1.1.281), encoded by BP0109 or BP0665.
- NAD+ + 2-Dehydro-3-deoxy-L-fuconate <=> NADH + H+ + 2,4-Diketo-3-deoxy-L-fuconate in the system. R10690 (EC 1.1.1.-), encoded by BP1923 or BP0229.
- H2O + 2,4-Diketo-3-deoxy-L-fuconate <=> Pyruvate + (S)-Lactate in the system. L-2,4-diketo-3-deoxyrhamnoate hydrolase (EC 3.7.1.-), encoded by BP1670.

Genes: BP3141, BP1970, BP2662, BP1519, BP1502, BP0694, BP0109, BP0665, BP1923, BP0229, BP1670

Subsystem: Fructose and mannose metabolism